Pathway: Shigellosis - Klebsiella pneumoniae 30684/NJST258_2
KEGG pathway kps05131
Organism: Klebsiella pneumoniae 30684/NJST258_2 (Prokaryotes > Bacteria > Enterobacteria > Klebsiella)
The steps and any description are KEGG's general ones. This genome's genes are matched to them by orthology.
Class: Human Diseases > Infectious disease: bacterial

[Genes]
  KPNJ2_00980: hypothetical protein [K07345]
  KPNJ2_00992: Fimbrial subunit type 3 precursor [K07345]
  KPNJ2_01282: Type-1 fimbrial protein, A chain precursor [K07345]
  KPNJ2_01289: hypothetical protein [K07345]
  KPNJ2_02789: hypothetical protein [K07345]
  KPNJ2_04145: Major pilin protein fima [K07345]
